Lactobacillus plantarum strain I61 (Tjmoutinho/Lactobacillus): Atrazine degradation
Organism: Lactiplantibacillus plantarum
4 reactions and 3 genes.
The model file names no subsystems; reactions are grouped by the subsystem or pathway that their identifiers have in BiGG, VMH, KEGG or MetaCyc, so a group may be only a fragment of its pathway.

1. rxn04779, EC 3.5.4.-
   H2O + H+ + Cyromazine <=> NH3 + N-Cyclopropylammeline  (cytosol)
   Genes: 1590_._324_._peg_._1288

2. rxn04780, EC 3.5.4.-
   H2O + H+ + N-Cyclopropylammeline <=> NH3 + N-Cyclopropylammelide  (cytosol)
   Genes: 1590_._324_._peg_._1288

3. rxn04781, EC 3.5.4.-
   H2O + H+ + N-Cyclopropylammelide <=> Cyanuric acid + Cyclopropylamine  (cytosol)
   Genes: 1590_._324_._peg_._1288

4. biuret amidohydrolase, EC 3.5.1.84
   H2O + Biuret <=> NH3 + Allophanate  (cytosol)
   Genes: 1590_._324_._peg_._1077 or 1590_._324_._peg_._1308

Genes: 1590_._324_._peg_._1288, 1590_._324_._peg_._1077, 1590_._324_._peg_._1308